C5-Branched dibasic acid metabolism - Paenibacillus sp. FSL R5-0912
KEGG pathway paeq00660
Organism: Paenibacillus sp. FSL R5-0912 (Prokaryotes > Bacteria > Bacilli > Paenibacillus)
Projected from a reference pathway through KEGG orthologs, so not all of it need apply to this organism.
Class: Metabolism > Carbohydrate metabolism

Isoleucine biosynthesis, pyruvate => 2-oxobutanoate (module M00535, partly present)
(1) Pyruvate => (R)-2-Methylmalate. Reaction R07399. No gene is listed for this step.
(2) (R)-2-Methylmalate <=> 2-Methylmaleate. (R)-2-Methylmalate <=> 2-Methylmaleate + H2O (R03896, EC 4.2.1.35). Catalysed by 3-isopropylmalate/(R)-2-methylmalate dehydratase large subunit: R50912_21625; 3-isopropylmalate/(R)-2-methylmalate dehydratase small subunit: R50912_21620.
(3) 2-Methylmaleate <=> D-erythro-3-Methylmalate. 2-Methylmaleate + H2O <=> D-erythro-3-Methylmalate (R03898, EC 4.2.1.35). Catalysed by 3-isopropylmalate/(R)-2-methylmalate dehydratase large subunit: R50912_21625; 3-isopropylmalate/(R)-2-methylmalate dehydratase small subunit: R50912_21620.
(4) D-erythro-3-Methylmalate <=> 2-Oxobutanoate. 2-Oxobutanoate + CO2 + NADH + H+ <=> D-erythro-3-Methylmalate + NAD+ (R00994, EC 1.1.1.85). Catalysed by 3-isopropylmalate dehydrogenase: R50912_07060.

Further reactions
Pyruvate => (S)-2-Acetolactate. (S)-2-Acetolactate + CO2 <=> 2 Pyruvate (R00226, EC 2.2.1.6). Catalysed by acetolactate synthase I/II/III large subunit: R50912_07005, R50912_08000, R50912_22095; acetolactate synthase I/III small subunit: R50912_07010.
Itaconate <=> Itaconyl-CoA. ATP + Itaconate + CoA <=> ADP + Orthophosphate + Itaconyl-CoA (R02404, EC 6.2.1.5). Catalysed by succinyl-CoA synthetase alpha subunit: R50912_20075; succinyl-CoA synthetase beta subunit: sucC (R50912_20080).

Other genes on the map
R50912_11345: hypothetical protein
